One subsystem of Generated by homology with MetaCyc database (JunGeng/Microbiota-D3), a genome-scale metabolic model of Roseburia hominis: 7 reactions and 7 genes.

reaction | equation | compartment | EC | gene rule | PMID
glutamate racemase | L-glutamate ⇌ D-glutamate | system | 5.1.1.3 | WP_014080661.1 | -
UDP-N-acetylmuramoylalanine--D-glutamate ligase;UDP-N-acetylmuramoyl-L-alaninemdashD-glutamate ligase | ATP + UDP-N-acetyl-alpha-D-muramoyl-L-alanine + D-glutamate → ADP + H+ + phosphate + UDP-N-acetyl-alpha-D-muramoyl-L-alanyl-D-glutamate | system | 6.3.2.9 | WP_014079986.1 | -
D-alanine-D-alanine ligase;D-alaninemdashD-alanine ligase;D-alanine--D-alanine ligase;D-alanine:D-alanine ligase | ATP + 2 D-alanine → ADP + D-alanyl-D-alanine + H+ + phosphate | system | 6.3.2.4 | WP_014078612.1 | -
UDP-N-acetylmuramoyl-tripeptide--D-alanyl-D-alanine ligase | ATP + UDP-N-acetyl-alpha-D-muramoyl-L-alanyl-gamma-D-glutamyl-L-lysine + D-alanyl-D-alanine → ADP + UDP-N-acetyl-alpha-D-muramoyl-L-alanyl-gamma-D-glutamyl-L-lysyl-D-alanyl-D-alanine + H+ + phosphate | system | 6.3.2.10 | WP_044024784.1 | -
UDP-N-acetylglucosamine 1-carboxyvinyltransferase;UDP-N-acetylglucosamine enolpyruvyl transferase | phosphoenolpyruvate + UDP-N-acetyl-alpha-D-glucosamine → phosphate + UDP-N-acetyl-alpha-D-glucosamine-enolpyruvate | system | 2.5.1.7 | WP_014078616.1 | -
UDP-N-acetylenolpyruvylglucosamine reductase;UDP-N-acetylenolpyruvoylglucosamine reductase | NADPH + H+ + UDP-N-acetyl-alpha-D-glucosamine-enolpyruvate → NADP+ + UDP-N-acetyl-alpha-D-muramate | system | 1.3.1.98 | WP_014078664.1 | -
UDP-N-acetylmuramatemdashL-alanine ligase;UDP-N-acetylmuramate--L-alanine ligase;UDP-N-acetylmuramoyl--L-alanine ligase | ATP + L-alanine + UDP-N-acetyl-alpha-D-muramate → ADP + UDP-N-acetyl-alpha-D-muramoyl-L-alanine + H+ + phosphate | system | 6.3.2.8 | WP_014080747.1 | -

Genes: WP_014080661.1, WP_014078612.1, WP_044024784.1, WP_014078664.1, WP_014078616.1, WP_014079986.1, WP_014080747.1

Subsystem: UDP-N-acetylmuramoyl-pentapeptide biosynthesis II (lysine-containing)